A KEGG organism pathway
Organism: Actinobacillus equuli subsp. equuli (Prokaryotes > Bacteria > other Gammaproteobacteria > Actinobacillus) (part 6 of 7)
Projected from a reference pathway through KEGG orthologs, so not all of it need apply to this organism.

Further reactions:
* Deoxyadenosine <=> Adenine. Deoxyadenosine + Orthophosphate <=> Adenine + 2-Deoxy-D-ribose 1-phosphate (R02557, EC 2.4.2.1). Catalysed by purine-nucleoside phosphorylase: deoD.
* ATP <=> dATP. ATP + Formate <=> dATP + CO2 + H2O (R11634, EC 1.1.98.6). Catalysed by ribonucleoside-triphosphate reductase (formate): ACEE_06485.
* 1-(5'-Phosphoribosyl)-5-amino-4-imidazolecarboxamide <=> 5-Amino-4-imidazolecarboxyamide. 1-(5'-Phosphoribosyl)-5-amino-4-imidazolecarboxamide + Diphosphate <=> 5-Amino-4-imidazolecarboxyamide + 5-Phospho-alpha-D-ribose 1-diphosphate (R04378, EC 2.4.2.7). Catalysed by adenine phosphoribosyltransferase: ACEE_01265.
* Hypoxanthine <=> Deoxyinosine. Deoxyinosine + Orthophosphate <=> Hypoxanthine + 2-Deoxy-D-ribose 1-phosphate (R02748, EC 2.4.2.1). Catalysed by purine-nucleoside phosphorylase: deoD.
* IMP <=> Hypoxanthine. IMP + Diphosphate <=> Hypoxanthine + 5-Phospho-alpha-D-ribose 1-diphosphate (R01132, EC 2.4.2.8). Catalysed by hypoxanthine phosphoribosyltransferase: ACEE_03625.
* Dimethylallyl diphosphate <=> tRNA containing 6-isopentenyladenosine. Dimethylallyl diphosphate + tRNA adenine <=> Diphosphate + tRNA containing 6-isopentenyladenosine (R01122, EC 2.5.1.75). Catalysed by tRNA dimethylallyltransferase: ACEE_07775.
* 3-Methyl-2-oxobutanoic acid <=> L-Valine. L-Valine + Pyruvate <=> 3-Methyl-2-oxobutanoic acid + L-Alanine (R01215, EC 2.6.1.66). Catalysed by alanine-synthesizing transaminase: ACEE_01015.
* 2-Oxobutanoate <=> Propanoyl-CoA. 2-Oxobutanoate + CoA <=> Propanoyl-CoA + Formate (R06987, EC 2.3.1.54). Catalysed by formate C-acetyltransferase: ACEE_00980.
* alpha-D-Glucose <=> D-Fructose (R00878, EC 5.3.1.5). Catalysed by xylose isomerase: ACEE_08550.
* D-Fructose <=> D-Fructose 6-phosphate. ATP + D-Fructose <=> ADP + D-Fructose 6-phosphate (R00760, EC 2.7.1.4). Catalysed by fructokinase: ACEE_07510.
* D-Fructose 1-phosphate <=> Glycerone phosphate. D-Fructose 1-phosphate <=> Glycerone phosphate + D-Glyceraldehyde (R02568, EC 4.1.2.13). Catalysed by fructose-bisphosphate aldolase, class II: ACEE_00450.
* D-Fructose 1-phosphate <=> D-Fructose 1,6-bisphosphate. ATP + D-Fructose 1-phosphate <=> ADP + D-Fructose 1,6-bisphosphate (R13203, EC 2.7.1.56). Catalysed by 1-phosphofructokinase: fruK (ACEE_02215).
* D-Mannose <=> D-Mannose 6-phosphate. Protein N(pi)-phospho-L-histidine + D-Mannose <=> Protein histidine + D-Mannose 6-phosphate (R02630, EC 2.7.1.191). Catalysed by mannose PTS system EIIAB component: ACEE_09695, ACEE_10950; mannose PTS system EIIC component: ACEE_09690, ACEE_10955; mannose PTS system EIID component: ACEE_09685, ACEE_10960.
* D-Fructose <=> D-Fructose 1-phosphate. Protein N(pi)-phospho-L-histidine + D-Fructose <=> Protein histidine + D-Fructose 1-phosphate (R03232, EC 2.7.1.202). Catalysed by fructose PTS system EIIBC or EIIC component: ACEE_02210.
* alpha-D-Glucose <=> beta-D-Glucose (R01602, EC 5.1.3.3). Catalysed by aldose 1-epimerase: ACEE_01595.
* alpha-D-Glucose 6-phosphate <=> alpha-D-Glucose. Protein N(pi)-phospho-L-histidine + D-Glucose <=> Protein histidine + alpha-D-Glucose 6-phosphate (R02738, EC 2.7.1.199). Catalysed by sugar PTS system EIIA component: ACEE_07490.
* CTP <=> CMP. CTP + H2O <=> CMP + Diphosphate (R00515, EC 3.6.1.9, 3.6.1.-). Catalysed by nucleoside triphosphate diphosphatase: ACEE_03990; nucleoside triphosphate pyrophosphatase: ACEE_01410.
* CMP <=> Cytosine. CMP + H2O <=> Cytosine + D-Ribose 5-phosphate (R00510, EC 3.2.2.10). Catalysed by pyrimidine/purine-5'-nucleotide nucleosidase: ACEE_06605.
* CMP <=> Cytidine. CMP + H2O <=> Cytidine + Orthophosphate (R00511, EC 3.1.3.5, 3.1.3.-). Catalysed by 5'/3'-nucleotidase: surE; pyrimidine 5'-nucleotidase: ACEE_06680; 5'-nucleotidase / UDP-sugar diphosphatase: ushA.
* Cytidine <=> Uridine. Cytidine + H2O <=> Uridine + Ammonia (R01878, EC 3.5.4.5). Catalysed by cytidine deaminase: ACEE_07585.
* CMP <=> Cytidine. ATP + Cytidine <=> ADP + CMP (R00513, EC 2.7.1.48). Catalysed by uridine kinase: ACEE_05145.
* CMP <=> Cytidine. UTP + Cytidine <=> UDP + CMP (R00516). Catalysed by uridine kinase: ACEE_05145.
* CMP <=> Cytidine. GTP + Cytidine <=> GDP + CMP (R00517, EC 2.7.1.48). Catalysed by uridine kinase: ACEE_05145.
* CMP <=> Cytidine. dATP + Cytidine <=> dADP + CMP (R01548). Catalysed by uridine kinase: ACEE_05145.
* CMP <=> Cytidine. dGTP + Cytidine <=> dGDP + CMP (R02091). Catalysed by uridine kinase: ACEE_05145.
* CMP <=> Cytidine. dCTP + Cytidine <=> dCDP + CMP (R02371). Catalysed by uridine kinase: ACEE_05145.
* CMP <=> Cytidine. dUTP + Cytidine <=> dUDP + CMP (R02372). Catalysed by uridine kinase: ACEE_05145.
* CDP <=> CMP. ATP + CMP <=> ADP + CDP (R00512, EC 2.7.4.25). Catalysed by CMP/dCMP kinase: ACEE_03345.
* dCTP <=> dUTP. dCTP + H2O <=> dUTP + Ammonia (R02325, EC 3.5.4.13). Catalysed by dCTP deaminase: ACEE_05150.
* dUDP <=> dUMP. ATP + dUMP <=> ADP + dUDP (R02098, EC 2.7.4.9). Catalysed by dTMP kinase: ACEE_08770.
* dUTP <=> UTP. UTP + Formate <=> dUTP + CO2 + H2O (R11635, EC 1.1.98.6). Catalysed by ribonucleoside-triphosphate reductase (formate): ACEE_06485.
* CTP <=> dCTP. CTP + Formate <=> dCTP + CO2 + H2O (R11636, EC 1.1.98.6). Catalysed by ribonucleoside-triphosphate reductase (formate): ACEE_06485.
* Glutaconyl-1-CoA <=> Crotonoyl-CoA. Glutaconyl-1-CoA <=> Crotonoyl-CoA + CO2 (R03028, EC 1.3.8.6, 7.2.4.5). Catalysed by carboxybiotin decarboxylase: ACEE_11085.
* L-Serine <=> D-Serine (R00589, EC 5.1.1.10). Catalysed by amino-acid racemase: ACEE_00085.
* L-Serine <=> Dehydroalanine. L-Serine <=> Dehydroalanine + H2O (R00590, EC 4.3.1.17). Catalysed by L-serine dehydratase: ACEE_05230.
* L-Serine <=> 5,10-Methylenetetrahydromethanopterin. L-Serine + 5,6,7,8-Tetrahydromethanopterin <=> 5,10-Methylenetetrahydromethanopterin + Glycine + H2O (R09099, EC 2.1.2.1). Catalysed by glycine hydroxymethyltransferase: glyA.
* Chitobiose <=> N-Acetyl-D-glucosamine. Chitobiose + H2O <=> 2 N-Acetyl-D-glucosamine (R00022, EC 3.2.1.52). Catalysed by beta-N-acetylhexosaminidase: ACEE_06090; hexosaminidase: ACEE_06000.
* Uroporphyrinogen I <=> Coproporphyrinogen I. Uroporphyrinogen I <=> Coproporphyrinogen I + 4 CO2 (R04972, EC 4.1.1.37). Catalysed by uroporphyrinogen decarboxylase: hemE.
* Hydroxyproline <=> L-1-Pyrroline-3-hydroxy-5-carboxylate. Hydroxyproline + NAD+ <=> L-1-Pyrroline-3-hydroxy-5-carboxylate + NADH + H+ (R03291, EC 1.5.1.2). Catalysed by pyrroline-5-carboxylate reductase: ACEE_06515.
* Hydroxyproline <=> L-1-Pyrroline-3-hydroxy-5-carboxylate. Hydroxyproline + NADP+ <=> L-1-Pyrroline-3-hydroxy-5-carboxylate + NADPH + H+ (R03293, EC 1.5.1.2). Catalysed by pyrroline-5-carboxylate reductase: ACEE_06515.
* UMP <=> UTP. UTP + H2O <=> UMP + Diphosphate (R00662, EC 3.6.1.9, 3.6.1.-). Catalysed by nucleoside triphosphate diphosphatase: ACEE_03990; nucleoside triphosphate pyrophosphatase: ACEE_01410.
* UMP <=> Uridine. UMP + H2O <=> Uridine + Orthophosphate (R00963, EC 3.1.3.5, 3.1.3.-). Catalysed by 5'/3'-nucleotidase: surE; pyrimidine 5'-nucleotidase: ACEE_06680; 5'-nucleotidase / UDP-sugar diphosphatase: ushA.
* UMP <=> Uracil. UMP + Diphosphate <=> Uracil + 5-Phospho-alpha-D-ribose 1-diphosphate (R00966, EC 2.4.2.9). Catalysed by uracil phosphoribosyltransferase: upp (ACEE_05470); pyrimidine operon attenuation protein / uracil phosphoribosyltransferase: ACEE_05455.
* UMP <=> Uridine. UTP + Uridine <=> UDP + UMP (R00967). Catalysed by uridine kinase: ACEE_05145.
* UMP <=> Uridine. GTP + Uridine <=> GDP + UMP (R00968, EC 2.7.1.48). Catalysed by uridine kinase: ACEE_05145.
* UMP <=> Uridine. ITP + Uridine <=> IDP + UMP (R00970). Catalysed by uridine kinase: ACEE_05145.
* UMP <=> Uridine. dGTP + Uridine <=> dGDP + UMP (R01880). Catalysed by uridine kinase: ACEE_05145.
* UMP <=> Uridine. dTTP + Uridine <=> dTDP + UMP (R02097). Catalysed by uridine kinase: ACEE_05145.
* UMP <=> Uridine. dCTP + Uridine <=> dCDP + UMP (R02327). Catalysed by uridine kinase: ACEE_05145.
* UMP <=> Uridine. dUTP + Uridine <=> dUDP + UMP (R02332). Catalysed by uridine kinase: ACEE_05145.
* UMP <=> Uracil. UMP + H2O <=> Uracil + D-Ribose 5-phosphate (R12955, EC 3.2.2.10). Catalysed by pyrimidine/purine-5'-nucleotide nucleosidase: ACEE_06605.
* Riboflavin <=> FMN. FMN + H2O <=> Riboflavin + Orthophosphate (R00548, EC 3.1.3.2). Catalysed by acid phosphatase (class B): ACEE_07445.
* Thiamin diphosphate <=> Thiamin monophosphate. Thiamin diphosphate + H2O <=> Thiamin monophosphate + Orthophosphate (R00615, EC 3.6.1.-). Catalysed by ribosome biogenesis GTPase / thiamine phosphate phosphatase: ACEE_06690.
* Thiamin diphosphate <=> Thiamin triphosphate. Thiamin diphosphate + ADP <=> Thiamin triphosphate + AMP (R11319, EC 2.7.4.3). Catalysed by adenylate kinase: ACEE_00175.
* Inositol 1-phosphate <=> myo-Inositol. Inositol 1-phosphate + H2O <=> myo-Inositol + Orthophosphate (R01185, EC 3.1.3.25). Catalysed by myo-inositol-1(or 4)-monophosphatase: ACEE_06260.
* Menaquinone <=> Menaquinol. Menaquinone + H+ + NADH <=> Menaquinol + NAD+ (R02964, EC 1.6.5.2). Catalysed by NAD(P)H dehydrogenase (quinone): ACEE_10535.
* 2-Polyprenyl-6-methoxyphenol <=> 2-Polyprenyl-6-methoxy-1,4-benzoquinone. 2-Polyprenyl-6-methoxyphenol + Oxygen <=> 2-Polyprenyl-6-methoxy-1,4-benzoquinone + H2O (R08773, EC 1.14.13.-). Catalysed by 2-octaprenyl-6-methoxyphenol hydroxylase: ACEE_05650.
* 2-Polyprenyl-6-methoxy-1,4-benzoquinone <=> 2-Polyprenyl-3-methyl-6-methoxy-1,4-benzoquinone. 2-Polyprenyl-6-methoxy-1,4-benzoquinone + S-Adenosyl-L-methionine <=> 2-Polyprenyl-3-methyl-6-methoxy-1,4-benzoquinone + S-Adenosyl-L-homocysteine (R08774). Catalysed by demethylmenaquinone methyltransferase / 2-methoxy-6-polyprenyl-1,4-benzoquinol methylase: ubiE.
* 2-Polyprenyl-3-methyl-6-methoxy-1,4-benzoquinone <=> 2-Polyprenyl-3-methyl-5-hydroxy-6-methoxy-1,4-benzoquinone. 2-Polyprenyl-3-methyl-6-methoxy-1,4-benzoquinone + Reduced acceptor + Oxygen <=> 2-Polyprenyl-3-methyl-5-hydroxy-6-methoxy-1,4-benzoquinone + Acceptor + H2O (R08775, EC 1.14.13.-). Catalysed by 3-demethoxyubiquinol 3-hydroxylase: ubiF.
* Links Ubiquinol and Ubiquinone. 2 Ubiquinol + Oxygen + 4 H+ <=> 2 Ubiquinone + 2 H2O + 4 H+ (R11325, EC 7.1.1.7). Catalysed by cytochrome bd ubiquinol oxidase subunit I: ACEE_05810; cytochrome bd ubiquinol oxidase subunit II: ACEE_05805.
* meso-2,6-Diaminoheptanedioate <=> UDP-N-acetylmuramoyl-L-alanyl-gamma-D-glutamyl-meso-2,6-diaminopimelate. ATP + UDP-N-acetylmuramoyl-L-alanyl-D-glutamate + meso-2,6-Diaminoheptanedioate <=> ADP + Orthophosphate + UDP-N-acetylmuramoyl-L-alanyl-gamma-D-glutamyl-meso-2,6-diaminopimelate (R02788, EC 6.3.2.13). Catalysed by UDP-N-acetylmuramoyl-L-alanyl-D-glutamate--2,6-diaminopimelate ligase: murE (ACEE_07415).
* UDP-N-acetylmuramoyl-L-alanyl-gamma-D-glutamyl-meso-2,6-diaminopimelate <=> UDP-N-acetylmuramoyl-L-alanyl-D-glutamyl-6-carboxy-L-lysyl-D-alanyl-D-alanine. ATP + UDP-N-acetylmuramoyl-L-alanyl-gamma-D-glutamyl-meso-2,6-diaminopimelate + D-Alanyl-D-alanine <=> ADP + Orthophosphate + UDP-N-acetylmuramoyl-L-alanyl-D-glutamyl-6-carboxy-L-lysyl-D-alanyl-D-alanine (R04617, EC 6.3.2.10). Catalysed by UDP-N-acetylmuramoyl-tripeptide--D-alanyl-D-alanine ligase: murF (ACEE_07410).
* UDP-N-acetylmuramoyl-L-alanyl-D-glutamyl-6-carboxy-L-lysyl-D-alanyl-D-alanine <=> Undecaprenyl-diphospho-N-acetylmuramoyl-L-alanyl-D-glutamyl-meso-2,6-diaminopimeloyl-D-alanyl-D-alanine. UDP-N-acetylmuramoyl-L-alanyl-D-glutamyl-6-carboxy-L-lysyl-D-alanyl-D-alanine + di-trans,poly-cis-Undecaprenyl phosphate <=> UMP + Undecaprenyl-diphospho-N-acetylmuramoyl-L-alanyl-D-glutamyl-meso-2,6-diaminopimeloyl-D-alanyl-D-alanine (R05630, EC 2.7.8.13). Catalysed by phospho-N-acetylmuramoyl-pentapeptide-transferase: mraY (ACEE_07405).
* Undecaprenyl-diphospho-N-acetylmuramoyl-L-alanyl-D-glutamyl-meso-2,6-diaminopimeloyl-D-alanyl-D-alanine <=> Undecaprenyl-diphospho-N-acetylmuramoyl-(N-acetylglucosamine)-L-alanyl-D-glutamyl-meso-2,6-diaminopimeloyl-D-alanyl-D-alanine. Undecaprenyl-diphospho-N-acetylmuramoyl-L-alanyl-D-glutamyl-meso-2,6-diaminopimeloyl-D-alanyl-D-alanine + UDP-N-acetyl-alpha-D-glucosamine <=> Undecaprenyl-diphospho-N-acetylmuramoyl-(N-acetylglucosamine)-L-alanyl-D-glutamyl-meso-2,6-diaminopimeloyl-D-alanyl-D-alanine + UDP (R05032, EC 2.4.1.227). Catalysed by UDP-N-acetylglucosamine--N-acetylmuramyl-(pentapeptide) pyrophosphoryl-undecaprenol N-acetylglucosamine transferase: murG (ACEE_07390).
* UDP-glucose <=> D-Glucose 1-phosphate. UDP-glucose + H2O <=> UMP + D-Glucose 1-phosphate (R00287, EC 3.6.1.9). Catalysed by nucleoside triphosphate diphosphatase: ACEE_03990.
* Sucrose <=> D-Glucose + D-Fructose. Sucrose + H2O <=> D-Fructose + D-Glucose (R00801, EC 3.2.1.26). Catalysed by beta-fructofuranosidase: ACEE_07515.
* alpha,alpha'-Trehalose 6-phosphate <=> D-Glucose. H2O + alpha,alpha'-Trehalose 6-phosphate <=> D-Glucose + D-Glucose 6-phosphate (R00837, EC 3.2.1.93). Catalysed by trehalose-6-phosphate hydrolase: ACEE_07175.
* D-Glucuronolactone <=> D-Glucarate. D-Glucuronolactone + NAD+ + 2 H2O <=> D-Glucarate + NADH + H+ (R02957, EC 1.2.1.3). Catalysed by aldehyde dehydrogenase (NAD+): ACEE_08070.
* 3-Dehydro-L-gulonate <=> (4R,5S)-4,5,6-Trihydroxy-2,3-dioxohexanoate. 3-Dehydro-L-gulonate + NAD+ <=> (4R,5S)-4,5,6-Trihydroxy-2,3-dioxohexanoate + NADH + H+ (R02637, EC 1.1.1.130). Catalysed by 3-dehydro-L-gulonate 2-dehydrogenase: ACEE_10335.
* 3-Dehydro-L-gulonate <=> (4R,5S)-4,5,6-Trihydroxy-2,3-dioxohexanoate. 3-Dehydro-L-gulonate + NADP+ <=> (4R,5S)-4,5,6-Trihydroxy-2,3-dioxohexanoate + NADPH + H+ (R02639, EC 1.1.1.130). Catalysed by 3-dehydro-L-gulonate 2-dehydrogenase: ACEE_10335.
* 3-Dehydro-L-gulonate <=> 3-Dehydro-L-gulonate 6-phosphate. 3-Dehydro-L-gulonate + ATP <=> 3-Dehydro-L-gulonate 6-phosphate + ADP (R07127, EC 2.7.1.53). Catalysed by L-xylulokinase: ACEE_10305.
* L-Xylulose <=> L-Xylulose 5-phosphate. ATP + L-Xylulose <=> ADP + L-Xylulose 5-phosphate (R01901, EC 2.7.1.53). Catalysed by L-xylulokinase: ACEE_10305.
* O-Succinyl-L-homoserine <=> 2-Oxobutanoate. O-Succinyl-L-homoserine + H2O <=> 2-Oxobutanoate + Succinate + Ammonia (R00999, EC 2.5.1.48). Catalysed by cystathionine gamma-synthase: ACEE_03615.
* O-Succinyl-L-homoserine <=> L-Homocysteine. O-Succinyl-L-homoserine + Hydrogen sulfide <=> L-Homocysteine + Succinate (R01288, EC 2.5.1.48). Catalysed by cystathionine gamma-synthase: ACEE_03615.
* Indole-3-acetaldehyde <=> Indole-3-acetate. Indole-3-acetaldehyde + NAD+ + H2O <=> Indole-3-acetate + NADH + H+ (R02678, EC 1.2.1.3). Catalysed by aldehyde dehydrogenase (NAD+): ACEE_08070.
* 3-Hydroxyanthranilate <=> Cinnavalininate. 2 3-Hydroxyanthranilate + 4 Oxygen <=> Cinnavalininate + 2 Superoxide + 2 Hydrogen peroxide + 2 H+ (R02670, EC 1.11.1.6). Catalysed by catalase: ACEE_01775.
* Nicotinate D-ribonucleotide <=> Deamino-NAD+. Deamino-NAD+ + H2O <=> AMP + Nicotinate D-ribonucleotide (R03004, EC 3.6.1.22, 3.6.1.9). Catalysed by NAD+ diphosphatase: ACEE_07015; nucleoside triphosphate diphosphatase: ACEE_03990.
* Nicotinate D-ribonucleotide <=> Nicotinate D-ribonucleoside. Nicotinate D-ribonucleotide + H2O <=> Nicotinate D-ribonucleoside + Orthophosphate (R03346, EC 3.1.3.5). Catalysed by 5'/3'-nucleotidase: surE; 5'-nucleotidase / UDP-sugar diphosphatase: ushA.
* Nicotinate D-ribonucleoside <=> Nicotinate. Nicotinate D-ribonucleoside + Orthophosphate <=> Nicotinate + alpha-D-Ribose 1-phosphate + H+ (R02295, EC 2.4.2.1). Catalysed by purine-nucleoside phosphorylase: deoD.
* NAD+ <=> NADP+. ATP + NAD+ <=> ADP + NADP+ (R00104, EC 2.7.1.23). Catalysed by NAD+ kinase: ppnK (ACEE_01645).
* NAD+ <=> NADP+. NADPH + NAD+ + H+ <=> NADP+ + NADH + H+ (R13176, EC 7.1.1.1). Catalysed by proton-translocating NAD(P)+ transhydrogenase subunit alpha: pntA (ACEE_05160); proton-translocating NAD(P)+ transhydrogenase subunit beta: pntB (ACEE_05155).
* dGDP <=> dGTP. dGTP + Pyruvate <=> dGDP + Phosphoenolpyruvate (R01858, EC 2.7.1.40). Catalysed by pyruvate kinase: ACEE_06235.
* dGDP <=> dGMP. ATP + dGMP <=> ADP + dGDP (R02090, EC 2.7.4.8). Catalysed by guanylate kinase: ACEE_01215.
* dCDP <=> dCMP. ATP + dCMP <=> ADP + dCDP (R01665, EC 2.7.4.25). Catalysed by CMP/dCMP kinase: ACEE_03345.
* L-Alanine <=> Pyruvate. L-Alanine + NAD+ + H2O <=> Pyruvate + Ammonia + NADH + H+ (R00396, EC 1.4.1.1). Catalysed by alanine dehydrogenase: ACEE_10370.
* L-Alanine <=> D-Alanine (R00401, EC 5.1.1.1). Catalysed by alanine racemase: alr (ACEE_01170).
* Formate <=> CO2. Formate + NAD+ <=> H+ + CO2 + NADH (R00519, EC 1.17.1.9). Catalysed by formate dehydrogenase major subunit: ACEE_05575, ACEE_05580; formate dehydrogenase iron-sulfur subunit: ACEE_05585; formate dehydrogenase subunit gamma: ACEE_05590.
* L-Arginine <=> D-Arginine (R00567, EC 5.1.1.10). Catalysed by amino-acid racemase: ACEE_00085.
* Indole <=> L-Tryptophan. L-Serine + Indole <=> L-Tryptophan + H2O (R00674, EC 4.2.1.20). Catalysed by tryptophan synthase alpha chain: ACEE_02755; tryptophan synthase beta chain: ACEE_02750.
* Pyridoxal phosphate <=> Pyridoxamine phosphate. Pyridoxamine phosphate + H2O + Oxygen <=> Pyridoxal phosphate + Ammonia + Hydrogen peroxide (R00277, EC 1.4.3.5). Catalysed by pyridoxamine 5'-phosphate oxidase: ACEE_11355.
* Pyridoxamine phosphate <=> Pyridoxamine. ATP + Pyridoxamine <=> ADP + Pyridoxamine phosphate (R02493, EC 2.7.1.35). Catalysed by pyridoxine kinase: ACEE_10235.
* D-Gluconic acid <=> 6-Phospho-D-gluconate. ATP + D-Gluconic acid <=> ADP + 6-Phospho-D-gluconate (R01737, EC 2.7.1.12). Catalysed by gluconokinase: idnK (ACEE_09705).
* O-Phospho-L-serine <=> L-Cysteine. O-Phospho-L-serine + Hydrogen sulfide <=> L-Cysteine + Orthophosphate (R07274, EC 2.5.1.47). Catalysed by cysteine synthase: ACEE_01145.
* Thiamine <=> 5-(2-Hydroxyethyl)-4-methylthiazole + 4-Amino-5-hydroxymethyl-2-methylpyrimidine. Thiamine + H2O <=> 4-Amino-5-hydroxymethyl-2-methylpyrimidine + 5-(2-Hydroxyethyl)-4-methylthiazole + H+ (R02133, EC 3.5.99.2). Catalysed by thiaminase (transcriptional activator TenA): ACEE_04480.
* 4-Amino-5-aminomethyl-2-methylpyrimidine <=> 4-Amino-5-hydroxymethyl-2-methylpyrimidine. 4-Amino-5-aminomethyl-2-methylpyrimidine + H2O <=> 4-Amino-5-hydroxymethyl-2-methylpyrimidine + Ammonia (R09993, EC 3.5.99.2). Catalysed by thiaminase (transcriptional activator TenA): ACEE_04480.
* Thymidine <=> dTMP. ATP + Thymidine <=> ADP + dTMP (R01567, EC 2.7.1.21). Catalysed by thymidine kinase: ACEE_04025.
* dTTP <=> dTMP. dTTP + H2O <=> dTMP + Diphosphate (R11323, EC 3.6.1.9, 3.6.1.-). Catalysed by nucleoside triphosphate diphosphatase: ACEE_03990; nucleoside triphosphate pyrophosphatase: ACEE_01410.
* dTMP <=> Thymine. dTMP + H2O <=> Thymine + 2-Deoxy-D-ribose 1-phosphate (R12956, EC 3.2.2.10). Catalysed by pyrimidine/purine-5'-nucleotide nucleosidase: ACEE_06605.
* Thymidine <=> dTMP. dTMP + H2O <=> Thymidine + Orthophosphate (R01569, EC 3.1.3.5, 3.1.3.-). Catalysed by 5'/3'-nucleotidase: surE; pyrimidine 5'-nucleotidase: ACEE_06680; 5'-nucleotidase / UDP-sugar diphosphatase: ushA.
* 7,8-Diaminononanoate <=> 8-Amino-7-(carboxyamino)nonanoate. 7,8-Diaminononanoate + CO2 <=> 8-Amino-7-(carboxyamino)nonanoate (R12933, EC 6.3.3.3). Catalysed by dethiobiotin synthetase: ACEE_02000, ACEE_04065.
* 3-Hydroxypimeloyl-CoA <=> 3-Oxopimeloyl-CoA. 3-Hydroxypimeloyl-CoA + NAD+ <=> 3-Oxopimeloyl-CoA + NADH + H+ (R05305, EC 1.1.1.35). Catalysed by 3-hydroxyacyl-CoA dehydrogenase / enoyl-CoA hydratase / 3-hydroxybutyryl-CoA epimerase: ACEE_05555.
* 3-Oxopimeloyl-CoA <=> Glutaryl-CoA. 3-Oxopimeloyl-CoA + CoA <=> Glutaryl-CoA + Acetyl-CoA (R05586, EC 2.3.1.16). Catalysed by acetyl-CoA acyltransferase: ACEE_05550.
* Biotin <=> Biotinyl-5'-AMP. ATP + Biotin <=> Diphosphate + Biotinyl-5'-AMP (R01074, EC 6.3.4.15). Catalysed by BirA family transcriptional regulator, biotin operon repressor / biotin---[acetyl-CoA-carboxylase] ligase: ACEE_10580.
* Biotinyl-5'-AMP <=> Holo-[carboxylase]. Biotinyl-5'-AMP + Apo-[carboxylase] <=> AMP + Holo-[carboxylase] (R05145, EC 6.3.4.15). Catalysed by BirA family transcriptional regulator, biotin operon repressor / biotin---[acetyl-CoA-carboxylase] ligase: ACEE_10580.
* Urea <=> HCO3-. Urea + 2 H2O <=> HCO3- + 2 Ammonia (R13420, EC 3.5.1.5). Catalysed by urease subunit alpha: ureC (ACEE_09450); urease subunit beta: ureB (ACEE_09455); urease subunit gamma: ACEE_09460.
* HCO3- <=> CO2. HCO3- + H+ <=> CO2 + H2O (R10092, EC 4.2.1.1). Catalysed by carbonic anhydrase: ACEE_03420; carbonic anhydrase: ACEE_08635.
* Maltose <=> D-Glucose. Amylose + n D-Glucose <=> n Maltose (R05196, EC 2.4.1.25). Catalysed by 4-alpha-glucanotransferase: ACEE_00500.
* Tetrahydrobiopterin <=> 7,8-Dihydrobiopterin. Tetrahydrobiopterin + NADP+ <=> 7,8-Dihydrobiopterin + NADPH + H+ (R11765, EC 1.5.1.3). Catalysed by dihydrofolate reductase: ACEE_05530.
* N-Acetylneuraminate <=> N-Acetyl-D-mannosamine. N-Acetylneuraminate <=> N-Acetyl-D-mannosamine + Pyruvate (R01811, EC 4.1.3.3). Catalysed by N-acetylneuraminate lyase: ACEE_09275.
* L-2,4-Diaminobutanoate <=> 1,3-Diaminopropane. L-2,4-Diaminobutanoate <=> 1,3-Diaminopropane + CO2 (R07650, EC 4.1.1.86). Catalysed by L-2,4-diaminobutyrate decarboxylase: ACEE_07710.
* Reduced FMN <=> Prenylated FMNH2. Dimethylallyl phosphate + Reduced FMN <=> Prenylated FMNH2 + Orthophosphate (R11225, EC 2.5.1.129). Catalysed by flavin prenyltransferase: ACEE_03390.
* S-(Hydroxymethyl)glutathione <=> S-Formylglutathione. S-(Hydroxymethyl)glutathione + NAD+ <=> S-Formylglutathione + NADH + H+ (R06983, EC 1.1.1.284). Catalysed by S-(hydroxymethyl)glutathione dehydrogenase / alcohol dehydrogenase: ACEE_11055.
* S-Formylglutathione <=> Formate. S-Formylglutathione + H2O <=> Formate + Glutathione (R00527, EC 3.1.2.12). Catalysed by S-formylglutathione hydrolase: ACEE_11045.
* Trimethylamine <=> Trimethylamine N-oxide. Trimethylamine + 2 Ferricytochrome c + H2O <=> Trimethylamine N-oxide + 2 Ferrocytochrome c + 2 H+ (R02560, EC 1.7.2.3). Catalysed by trimethylamine-N-oxide reductase (cytochrome c): ACEE_08845; trimethylamine-N-oxide reductase (cytochrome c): ACEE_03590.
* Molybdoenzyme molybdenum cofactor <=> Guanylyl molybdenum cofactor. Molybdoenzyme molybdenum cofactor + GTP <=> Guanylyl molybdenum cofactor + Diphosphate (R11581, EC 2.7.7.77). Catalysed by molybdopterin-guanine dinucleotide biosynthesis protein: ACEE_08335.
* 5-Oxoproline <=> L-Glutamate. ATP + 5-Oxoproline + 2 H2O <=> ADP + Orthophosphate + L-Glutamate (R00251, EC 3.5.2.9). Catalysed by 5-oxoprolinase (ATP-hydrolysing) subunit C: ACEE_05420.
* Propanoate <=> Propanoyl phosphate. ATP + Propanoate <=> ADP + Propanoyl phosphate (R01353, EC 2.7.2.1). Catalysed by acetate kinase: ACEE_03920.
* D-Tagatose 6-phosphate <=> D-Tagatose 1,6-bisphosphate. D-Tagatose 6-phosphate + ATP <=> D-Tagatose 1,6-bisphosphate + ADP (R03236, EC 2.7.1.11). Catalysed by 6-phosphofructokinase 1: ACEE_06150.
* D-Tagatose 6-phosphate <=> D-Tagatose 1,6-bisphosphate. CTP + D-Tagatose 6-phosphate <=> CDP + D-Tagatose 1,6-bisphosphate (R03237, EC 2.7.1.11). Catalysed by 6-phosphofructokinase 1: ACEE_06150.
* D-Tagatose 6-phosphate <=> D-Tagatose 1,6-bisphosphate. UTP + D-Tagatose 6-phosphate <=> UDP + D-Tagatose 1,6-bisphosphate (R03238, EC 2.7.1.11). Catalysed by 6-phosphofructokinase 1: ACEE_06150.
* D-Tagatose 6-phosphate <=> D-Tagatose 1,6-bisphosphate. ITP + D-Tagatose 6-phosphate <=> IDP + D-Tagatose 1,6-bisphosphate (R03239, EC 2.7.1.11). Catalysed by 6-phosphofructokinase 1: ACEE_06150.
* myo-Inositol 4-phosphate <=> myo-Inositol. myo-Inositol 4-phosphate + H2O <=> myo-Inositol + Orthophosphate (R01186, EC 3.1.3.25). Catalysed by myo-inositol-1(or 4)-monophosphatase: ACEE_06260.
* Glycerone <=> Glycerone phosphate. Phosphoenolpyruvate + Glycerone <=> Pyruvate + Glycerone phosphate (R01012, EC 2.7.1.121). Catalysed by phosphoenolpyruvate---glycerone phosphotransferase subunit DhaK: ACEE_07035; phosphoenolpyruvate---glycerone phosphotransferase subunit DhaL: ACEE_07040; phosphoenolpyruvate---glycerone phosphotransferase subunit DhaM: ACEE_07045.
* 4-Aminobutyraldehyde <=> 4-Aminobutanoate. 4-Aminobutyraldehyde + NADP+ + H2O <=> 4-Aminobutanoate + NADPH + H+ (R01986, EC 1.2.1.3). Catalysed by aldehyde dehydrogenase (NAD+): ACEE_08070.
* 4-Aminobutyraldehyde <=> 4-Aminobutanoate. 4-Aminobutyraldehyde + NAD+ + H2O <=> 4-Aminobutanoate + NADH + H+ (R02549, EC 1.2.1.3). Catalysed by aldehyde dehydrogenase (NAD+): ACEE_08070.
* 3,4-Dihydroxymandelaldehyde <=> 3,4-Dihydroxyphenylethyleneglycol. 3,4-Dihydroxyphenylethyleneglycol + NAD+ <=> 3,4-Dihydroxymandelaldehyde + NADH + H+ (R04880, EC 1.1.1.1). Catalysed by S-(hydroxymethyl)glutathione dehydrogenase / alcohol dehydrogenase: ACEE_11055; acetaldehyde dehydrogenase / alcohol dehydrogenase: ACEE_01480.
* L-Glutamate 5-semialdehyde <=> L-Glutamate. L-Glutamate 5-semialdehyde + NAD+ + H2O <=> L-Glutamate + NADH + H+ (R00245, EC 1.2.1.88). Catalysed by RHH-type transcriptional regulator, proline utilization regulon repressor / proline dehydrogenase / delta 1-pyrroline-5-carboxylate dehydrogenase: ACEE_06810.
* 3'-Phosphoadenylyl sulfate <=> Adenylyl sulfate. 3'-Phosphoadenylyl sulfate + H2O <=> Adenylyl sulfate + Orthophosphate (R00508, EC 3.1.3.7). Catalysed by 3'(2'), 5'-bisphosphate nucleotidase: ACEE_00065.
* UDP-L-arabinose <=> UDP-L-arabinofuranose (R09009, EC 5.4.99.9). Catalysed by UDP-galactopyranose mutase: ACEE_10805.
* Lactose <=> alpha-D-Glucose + D-Galactose. Lactose + H2O <=> alpha-D-Glucose + D-Galactose (R01678, EC 3.2.1.23). Catalysed by beta-galactosidase: ACEE_01590.
* Raffinose <=> Sucrose. Raffinose + H2O <=> D-Galactose + Sucrose (R01103, EC 3.2.1.22). Catalysed by alpha-galactosidase: ACEE_05890.
* Raffinose <=> Melibiose. Raffinose + H2O <=> Melibiose + D-Fructose (R02410, EC 3.2.1.26). Catalysed by beta-fructofuranosidase: ACEE_07515.
* Melibiose <=> D-Glucose. Melibiose + H2O <=> D-Galactose + D-Glucose (R01101, EC 3.2.1.22). Catalysed by alpha-galactosidase: ACEE_05890.
* Stachyose <=> D-Gal alpha 1->6D-Gal alpha 1->6D-Glucose. Stachyose + H2O <=> D-Gal alpha 1->6D-Gal alpha 1->6D-Glucose + D-Fructose (R03635, EC 3.2.1.26). Catalysed by beta-fructofuranosidase: ACEE_07515.
* D-Gal alpha 1->6D-Gal alpha 1->6D-Glucose <=> D-Galactose. D-Gal alpha 1->6D-Gal alpha 1->6D-Glucose + H2O <=> D-Galactose + Melibiose (R05549, EC 3.2.1.22). Catalysed by alpha-galactosidase: ACEE_05890.
* Raffinose <=> Stachyose. Stachyose + H2O <=> Raffinose + D-Galactose (R03634, EC 3.2.1.22). Catalysed by alpha-galactosidase: ACEE_05890.
* sn-Glycerol 3-phosphate <=> Glycerone phosphate. sn-Glycerol 3-phosphate + NAD+ <=> Glycerone phosphate + NADH + H+ (R00842, EC 1.1.1.94). Catalysed by glycerol-3-phosphate dehydrogenase (NAD(P)+): ACEE_10775.
* sn-Glycerol 3-phosphate <=> Glycerone phosphate. sn-Glycerol 3-phosphate + NADP+ <=> Glycerone phosphate + NADPH + H+ (R00844, EC 1.1.1.94). Catalysed by glycerol-3-phosphate dehydrogenase (NAD(P)+): ACEE_10775.
* sn-Glycerol 3-phosphate <=> Glycerol. ATP + Glycerol <=> ADP + sn-Glycerol 3-phosphate (R00847, EC 2.7.1.30). Catalysed by glycerol kinase: glpK (ACEE_02385).
* sn-Glycerol 3-phosphate <=> Glycerone phosphate. sn-Glycerol 3-phosphate + FAD <=> Glycerone phosphate + FADH2 (R00848, EC 1.1.5.3). Catalysed by glycerol-3-phosphate dehydrogenase: ACEE_05405; glycerol-3-phosphate dehydrogenase subunit B: ACEE_05400; glycerol-3-phosphate dehydrogenase subunit C: glpC (ACEE_05395).
* sn-Glycerol 3-phosphate <=> 1-Acyl-sn-glycerol 3-phosphate. Acyl phosphate + sn-Glycerol 3-phosphate <=> 1-Acyl-sn-glycerol 3-phosphate + Orthophosphate (R12241, EC 2.3.1.275). Catalysed by acyl phosphate:glycerol-3-phosphate acyltransferase: ACEE_07575.

Name of this pathway: Metabolic pathways - Actinobacillus equuli subsp. equuli
KEGG pathway aeu01100
